One subsystem of blankName (saracardoso/Metabolic_Models), a genome-scale metabolic model of Homo sapiens: 40 reactions and 40 genes.

1. MAR03822, EC 1.5.1.12
   1-pyrroline-5-carboxylate + 2 H2O + NAD+ -> glutamate + H+ + NADH  (mitochondria)
   Genes: ALDH4A1

2. MAR03802, EC 1.4.1.3
   AKG + 2 H+ + NADH + NH3 <-> glutamate + H2O + NAD+  (mitochondria)
   Genes: GLUD1 or GLUD2
   Evidence: PMID 11254391, 3377777

3. MAR03804, EC 1.4.1.3
   AKG + 2 H+ + NADPH + NH3 <-> glutamate + H2O + NADP+  (mitochondria)
   Genes: GLUD1 or GLUD2
   Evidence: PMID 11254391, 3377777

4. MAR03827, EC 2.6.1.1
   AKG + aspartate <-> glutamate + OAA  (mitochondria)
   Genes: GOT2
   Evidence: PMID 3207426, 7499788, 7719646

5. MAR04109, EC 2.6.1.2
   AKG + alanine <-> glutamate + pyruvate  (mitochondria)
   Genes: GPT2
   Evidence: PMID 15663181, 2088925, 454616

6. MAR04693, EC 2.6.1.19
   4-aminobutyrate + AKG <-> glutamate + succinate semialdehyde  (mitochondria)
   Genes: ABAT

7. MAR04287, EC 1.2.1.16
   H2O + NADP+ + succinate semialdehyde -> 2 H+ + NADPH + succinate  (mitochondria)
   Genes: LDHA
   Evidence: PMID 4066712, 7814412

8. MAR04285, EC 1.2.1.24, 1.2.1.16
   H2O + NAD+ + succinate semialdehyde -> 2 H+ + NADH + succinate  (mitochondria)
   Genes: ALDH5A1 or KIAA0319
   Evidence: PMID 3190233, 656447, 7616245, 7814412

9. Formation of 4-Hydroxy-Butyrate, EC 2.3.1.9
   H+ + NADH + succinate semialdehyde -> NAD+ + 4-Hydroxy-Butyrate  (mitochondria)
   Evidence: PMID 9553943, 3126356

10. MAR04197, EC 2.6.1.15, 2.6.1.63
   glutamine + pyruvate -> 2-oxoglutaramate + alanine  (mitochondria)
   Genes: AADAT or KYAT3
   Evidence: PMID 12850267, 1296212, 3003500, 4762917, 4797019, 4822504, 5059882

11. MAR04115, EC 3.5.1.3
   2-oxoglutaramate + H2O -> AKG + H+ + NH3  (mitochondria)
   Genes: NIT2
   Evidence: PMID 3003502, 319948, 4436326, 5114531, 894284

12. MAR03865, EC 2.6.1.1, 2.6.1.7
   3-sulfinoalanine + AKG + H+ -> 3-sulfinylpyruvic acid + glutamate  (mitochondria)
   Genes: GOT2

13. MAR06780, EC 2.6.1.5, 2.6.1.57, 2.6.1.1
   AKG + tyrosine -> 4-hydroxyphenylpyruvate + glutamate  (mitochondria)
   Genes: GOT2 or TAT

14. MAR03870, EC 1.8.1.7
   GSSG + H+ + NADPH -> 2 GSH + NADP+  (mitochondria)
   Genes: GSR
   Evidence: PMID 10708558, 10781871, 1154381, 12821209, 237922, 3003504, 31912, 4380255, 6170346, 8981046, 9621574

15. MAR03873, EC 6.3.4.16
   2 ATP + CO2 + H2O + NH3 -> 2 ADP + carbamoyl-phosphate + 2 H+ + Pi  (mitochondria)
   Genes: CPS1
   Evidence: PMID 15897806, 175068, 2893372, 3886433, 4347313, 7248316

16. MAR08654, EC 6.3.4.16
   2 ATP + HCO3- + NH3 -> 2 ADP + carbamoyl-phosphate + H+ + Pi  (mitochondria)
   Genes: CPS1

17. MAR03892, EC 3.5.1.2, 3.5.1.38
   glutamine + H2O -> glutamate + H+ + NH3  (mitochondria)
   Genes: GLS
   Evidence: PMID 11015561, 11130979, 17267261, 6704422

18. MAR04118, EC 1.8.1.7
   GSSG + H+ + NADPH -> 2 GSH + NADP+  (cytosol)
   Genes: GSR
   Evidence: PMID 10708558, 10781871, 1154381, 12821209, 237922, 3003504, 31912, 4380255, 6170346, 8981046, 9621574

19. MAR06972, EC 2.3.2.4
   5-oxoproline + GSH <-> gamma-glutamylglutathione  (cytosol)
   Genes: GGCT or GGACT
   Evidence: PMID 2570694, 6150932

20. MAR06968, EC 2.3.1.1
   CoA + H+ + N-acetyl-L-asparagine <-> acetyl-CoA + asparagine  (mitochondria)
   Genes: NAGS
   Evidence: PMID 12594532, 12459178

21. MAR08626
   acetyl-CoA + aspartate -> CoA + H+ + N-acetyl-L-aspartate  (mitochondria)
   Genes: ASPNAT

22. MAR03862, EC 3.4.19.5
   asparagine + H2O -> aspartate + H+ + NH3  (mitochondria)
   Genes: ASRGL1 or ASPG

23. MAR06969, EC 3.5.1.15
   H2O + N-acetyl-L-asparagine <-> acetate + asparagine  (cytosol)
   Genes: ASPA or ACY3
   Evidence: PMID 10837925, 8252036

24. MAR04172, EC 3.5.1.1, 3.5.1.38
   asparagine + H2O -> aspartate + H+ + NH3  (cytosol)
   Genes: ASRGL1 or ASPG
   Evidence: PMID 4311065, 4894450

25. MAR03811, EC 6.3.4.5
   aspartate + ATP + citrulline -> AMP + argininosuccinate + H+ + PPi  (cytosol)
   Genes: ASS1
   Evidence: PMID 12055339, 518841, 6194510, 650761, 652976, 7776957

26. MAR03813, EC 4.3.2.1
   arginine + fumarate <-> argininosuccinate  (cytosol)
   Genes: ASL or CRCP
   Evidence: PMID 11092456, 12055339

27. MAR03829, EC 2.6.1.1
   AKG + aspartate <-> glutamate + OAA  (cytosol)
   Genes: GOT1 or GOT1L1
   Evidence: PMID 3207426, 7499788, 7719646

28. MAR03890, EC 6.3.1.2
   ATP + glutamate + NH3 -> ADP + glutamine + Pi  (cytosol)
   Genes: GLUL or LGSN
   Evidence: PMID 11080211, 1356223, 14583610, 16213501, 7595668, 8838581, 9053810

29. MAR09802, EC 3.5.1.2, 3.5.1.38
   glutamine + H2O -> glutamate + H+ + NH3  (cytosol)
   Genes: GLS2
   Evidence: PMID 11015561, 11130979, 17267261, 6704422

30. MAR03899, EC 2.6.1.2
   AKG + alanine <-> glutamate + pyruvate  (cytosol)
   Genes: GPT
   Evidence: PMID 15663181, 2088925, 454616

31. MAR04690, EC 4.1.1.15
   glutamate + H+ -> 4-aminobutyrate + CO2  (cytosol)
   Genes: GAD1 or GAD2

32. MAR06970, EC 2.6.1.2
   (S)-2-aminobutanoate + AKG <-> 2-oxobutyrate + glutamate  (cytosol)
   Genes: GPT
   Evidence: PMID 6820415

33. MAR04196, EC 2.6.1.15, 2.6.1.63
   glutamine + pyruvate -> 2-oxoglutaramate + alanine  (cytosol)
   Genes: KYAT1
   Evidence: PMID 12850267, 1296212, 3003500, 4762917, 4797019, 4822504, 5059882

34. MAR04114, EC 3.5.1.3
   2-oxoglutaramate + H2O -> AKG + H+ + NH3  (cytosol)
   Genes: NIT2
   Evidence: PMID 3003502, 319948, 4436326, 5114531, 894284

35. MAR07642
   D-alanine <-> alanine  (cytosol)
   Genes: PLPBP

36. MAR03903, EC 6.3.5.4
   aspartate + ATP + glutamine + H2O -> AMP + asparagine + glutamate + H+ + PPi  (cytosol)
   Genes: ASNS
   Evidence: PMID 4216348

37. MAR03831, EC 4.3.1.1
   aspartate -> fumarate + H+ + NH3  (cytosol)
   Genes: FH

38. MAR06971, EC 2.3.2.4
   (S)-2-aminobutanoate + 5-oxoproline <-> gamma-L-glutamyl-L-alpha-aminobutyrate  (cytosol)
   Genes: GGCT or GGACT
   Evidence: PMID 2570694, 6150932

39. MAR07641, EC 1.4.3.1
   D-aspartate + H2O + O2 -> H+ + H2O2 + NH3 + OAA  (peroxisome)
   Genes: DDO

40. MAR08628, EC 3.5.1.15
   H2O + N-acetyl-L-aspartate -> acetate + aspartate  (cytosol)
   Genes: ASPA or ACY3

Subsystem: Alanine, aspartate and glutamate metabolism